Secondary Metabolites: Histidine Biosynthesis (SMP0463877)

Organism: Acinetobacter baumannii SDF
Category: Metabolite Pathway / Metabolic
Propagated by homology from SMP0001000

Description
Histidine biosynthesis starts with a product of PRPP biosynthesis pathway, phosphoribosyl pyrophosphate which interacts with a hydrogen ion through an ATP phosphoribosyltransferase resulting in an pyrophosphate and a phosphoribosyl-ATP. The phosphoribosyl-ATP interacts with water through a phosphoribosyl-AMP cyclohydrolase / phosphoribosyl-ATP pyrophosphatase resulting in the release of pyrophosphate, hydrogen ion and a phosphoribosyl-AMP. The same enzyme proceeds to interact with phosphoribosyl-AMP and water resulting in a 1-(5'-Phosphoribosyl)-5-amino-4-imidazolecarboxamide. The product is then isomerized by a N-(5'-phospho-L-ribosyl-formimino)-5-amino-1-(5'-phosphoribosyl)-4-imidazolecarboxamide isomerase resulting in a PhosphoribosylformiminoAICAR-phosphate, which reacts with L-glutamine through an imidazole glycerol phosphate synthase resulting in a L-glutamic acid, hydrogen ion, 5-aminoimidazole-4-carboxamide and a D-erythro-imidazole-glycerol-phosphate. D-erythro-imidazole-glycerol-phosphate reacts with a imidazoleglycerol-phosphate dehydratase / histidinol-phosphatase, dehydrating the compound and resulting in a imidazole acetol-phosphate. Next, imidazole acetol-phosphate reacts with L-glutamic acid through a histidinol-phosphate aminotransferase, releasing oxoglutaric acid and L-histidinol-phosphate. The latter compound interacts with water and a imidazoleglycerol-phosphate dehydratase / histidinol-phosphatase resulting in L-histidinol and phosphate. L-histidinol interacts with a NAD-driven histidinol dehydrogenase resulting in a Histidinal. Histidinal in turn reacts with water in a NAD driven histidinal dehydrogenase resulting in L-Histidine. L-Histidine then represses ATP phosphoribosyltransferase, regulation its own biosynthesis.